Folate Biosynthesis (SMP0428906)

Organism: Rudanella lutea DSM 19387
Category: Metabolite Pathway / Metabolic
Propagated by homology from SMP0000925

Description
The biosynthesis of folic acid begins as a product of purine nucleotides de novo biosynthesis pathway. Purine nucleotides are involved in a reaction with water through a GTP cyclohydrolase 1 protein complex, resulting in a hydrogen ion, formic acid and 7,8-dihydroneopterin 3-triphosphate. The latter compound is dephosphorylated through a dihydroneopterin triphosphate pyrophosphohydrolase resulting in the release of a pyrophosphate, hydrogen ion and 7,8-dihydroneopterin 3-phosphate. The latter product reacts with water spontaneously resulting in the release of a phosphate and a 7,8 -dihydroneopterin. 7,8 -dihydroneopterin reacts with a dihydroneopterin aldolase, releasing a glycoaldehyde and 6-hydroxymethyl-7,9-dihydropterin. Continuing, 6-hydroxymethyl-7,9-dihydropterin is phosphorylated with a ATP-driven 6-hydroxymethyl-7,8-dihydropterin pyrophosphokinase resulting in a (2-amino-4-hydroxy-7,8-dihydropteridin-6-yl)methyl diphosphate. Chorismate is metabolized by reacting with L-glutamine through a 4-amino-4-deoxychorismate synthase resulting in L-glutamic acid and 4-amino-4-deoxychorismate. The latter product is then catalyzed via an aminodeoxychorismate lyase resulting in pyruvic acid, hydrogen ion and p-aminobenzoic acid. (2-amino-4-hydroxy-7,8-dihydropteridin-6-yl)methyl diphosphate and p-aminobenzoic acid react with the help of a dihydropteroate synthase resulting in pyrophosphate and 7,8-dihydropteroic acid. This compound then reacts with L-glutamic acid through an ATP driven bifunctional folylpolyglutamate synthease / dihydrofolate synthease resulting in a 7,8-dihydrofolate monoglutamate. 7,8-dihydrofolate monoglutamate is then reduced via a NADPH mediated dihydrofolate reductase resulting in a tetrahydrofate which will continue and become a metabolite of the folate pathway